Tyrosine metabolism in Escherichia coli KTE42
Subsystem of AGORA2 Escherichia coli KTE42, a genome-scale metabolic model of Escherichia coli KTE42, version 2.01. It holds 9 reactions and 17 genes.

1. 3, 4-Dihydroxyphenylethyleneglycol:NAD+ Oxidoreductase, EC 1.1.1.1
   3,4-Dihydroxymandelaldehyde + proton + Nicotinamide adenine dinucleotide - reduced <=> 3,4-Dihydroxyphenylethyleneglycol + Nicotinamide adenine dinucleotide  (cytosol)
   Genes: WGE_RS11700 or WGE_RS24550 or WP_000741518.1 or WGE_RS12735 or WP_001058802.1 or WGE_RS16950 or WGE_RS19485 or WGE_RS01305

2. Arogenate dehydrogenase (NAD+), EC 1.3.1.43
   L-Arogenate + Nicotinamide adenine dinucleotide <=> Carbon dioxide + Nicotinamide adenine dinucleotide - reduced + L-tyrosine  (cytosol)
   Genes: 1169359.3.3443_10_23.peg

3. 2-iminoacetate synthase
   S-Adenosyl-L-methionine + Nicotinamide adenine dinucleotide phosphate - reduced + L-tyrosine <=> 5-Deoxyadenosine + proton + Iminoglycine + L-methionine + Nicotinamide adenine dinucleotide phosphate + p-Cresol  (cytosol)
   Genes: 1169359.3.297.peg

4. Tyrosine Transaminase, EC 2.6.1.1, 2.6.1.5, 2.6.1.57, 2.6.1.9
   2-Oxoglutarate + L-tyrosine <=> 3-(4-hydroxyphenyl)pyruvate + L-glutamate  (cytosol)
   Genes: 1169359.3.1725_21.peg or 1169359.3.2877_20.peg or 1169359.3.366_16.peg

5. 4-Hydroxyphenylpyruvate:Oxygen Oxidoreductase, EC 1.13.11.27
   3-(4-hydroxyphenyl)pyruvate + O2 => Carbon dioxide + homogentisate  (cytosol)
   Genes: WGE_RS19750 or WGE_RS19750

6. 3-Maleylpyruvate cis-trans-isomerase
   Maleylpyruvate <=> 3-Fumarylpyruvate  (cytosol)
   Genes: WP_000861334.1

7. prephenate dehydrogenase, EC 1.3.1.12
   Nicotinamide adenine dinucleotide + Prephenate => 3-(4-hydroxyphenyl)pyruvate + Carbon dioxide + Nicotinamide adenine dinucleotide - reduced  (cytosol)
   Genes: 1169359.3.3443_10_23.peg

8. PrephenateNADP+ oxidoreductase(decarboxylating), EC 1.3.1.13
   Nicotinamide adenine dinucleotide phosphate + Prephenate => 3-(4-hydroxyphenyl)pyruvate + Carbon dioxide + Nicotinamide adenine dinucleotide phosphate - reduced  (cytosol)
   Genes: WGE_RS06140

9. Tyramine:Oxygen Oxidoreductase (Deaminating) (Flavin-Containing) (Cytosol), EC 1.4.3.21, 1.4.3.4, 1.4.9.2, 1.4.99.4
   Water + O2 + Tyramine => (4-hydroxyphenyl)acetaldehyde + Hydrogen peroxide + Ammonium  (cytosol)
   Genes: WGE_RS12145